A KEGG organism pathway
Organism: Klebsiella variicola KP5-1 (Prokaryotes > Bacteria > Enterobacteria > Klebsiella)
Projected from a reference pathway through KEGG orthologs, so not all of it need apply to this organism.

[Reactions]
- Propenoyl-CoA <=> 3-Hydroxypropionyl-CoA. 3-Hydroxypropionyl-CoA <=> Propenoyl-CoA + H2O (R03045, EC 4.2.1.17). Catalysed by enoyl-CoA hydratase: A593_21875; 3-hydroxyacyl-CoA dehydrogenase / enoyl-CoA hydratase / 3-hydroxybutyryl-CoA epimerase: fadJ (A593_03500); 3-hydroxyacyl-CoA dehydrogenase / enoyl-CoA hydratase / 3-hydroxybutyryl-CoA epimerase / enoyl-CoA isomerase: fadB (A593_11810).
- 3-Oxopropanoate => Acetyl-CoA. 3-Oxopropanoate + CoA + NAD+ <=> Acetyl-CoA + CO2 + NADH + H+ (R00705, EC 1.2.1.18, 1.2.1.27). Catalysed by malonate-semialdehyde dehydrogenase (acetylating) / methylmalonate-semialdehyde dehydrogenase: A593_13400.
- 3-Oxopropanoate => Acetyl-CoA. 3-Oxopropanoate + CoA + NADP+ <=> Acetyl-CoA + CO2 + NADPH + H+ (R00706, EC 1.2.1.18). Catalysed by malonate-semialdehyde dehydrogenase (acetylating) / methylmalonate-semialdehyde dehydrogenase: A593_13400.
- beta-Alanine <=> 3-Oxopropanoate. beta-Alanine + 2-Oxoglutarate <=> 3-Oxopropanoate + L-Glutamate (R00908, EC 2.6.1.19). Catalysed by 4-aminobutyrate aminotransferase: A593_09330; 4-aminobutyrate aminotransferase / (S)-3-amino-2-methylpropionate transaminase / 5-aminovalerate transaminase: A593_15680.
- beta-Alanine => Pantothenate. ATP + (R)-Pantoate + beta-Alanine <=> AMP + Diphosphate + Pantothenate (R02473, EC 6.3.2.1). Catalysed by pantoate--beta-alanine ligase: panC (A593_15110).
- L-Aspartate => beta-Alanine. L-Aspartate <=> beta-Alanine + CO2 (R00489, EC 4.1.1.11). Catalysed by aspartate 1-decarboxylase: A593_15105.
- 3-Ureidopropionate <=> beta-Alanine. 3-Ureidopropionate + H2O <=> beta-Alanine + CO2 + Ammonia (R00905, EC 3.5.1.6). Catalysed by beta-ureidopropionase / N-carbamoyl-L-amino-acid hydrolase: A593_17270.
- 4-Aminobutyraldehyde => 4-Aminobutanoate. 4-Aminobutyraldehyde + NAD+ + H2O <=> 4-Aminobutanoate + NADH + H+ (R02549, EC 1.2.1.19). Catalysed by aminobutyraldehyde dehydrogenase: A593_24485.
- 1,3-Diaminopropane => 3-Aminopropanal. 1,3-Diaminopropane + Oxygen + H2O <=> 3-Aminopropanal + Ammonia + Hydrogen peroxide (R03139, EC 1.4.3.21). Catalysed by primary-amine oxidase: tynA (A593_21840).

Name of this pathway: beta-Alanine metabolism - Klebsiella variicola KP5-1
KEGG pathway kpk00410
Class: Metabolism > Metabolism of other amino acids
